filtered-Reactions.tbl (DriesClose/Validation-PaRMMoSaHN): salicin biosynthesis
Organism: an organism or community that the file does not name
6 reactions and 2 genes.

1. 4-hydroxybenzaldehyde:NAD+ oxidoreductase, EC 1.2.1.28
   H2O + NAD + p-Hydroxybenzaldehyde ⇌ 2 H+ + NADH + 4-Hydroxybenzoate  (cytosol)
   Genes: OCPOBL_13455

2. Benzaldehyde:NAD+ oxidoreductase, EC 1.2.1.29
   H2O + NAD + Benzaldehyde ⇌ 2 H+ + NADH + Benzoate  (cytosol)
   Genes: OCPOBL_13455

3. p-Methylbenzaldehyde:NADP+ oxidoreductase, EC 1.2.1.7
   H2O + NADP + p-Tolualdehyde ⇌ 2 H+ + NADPH + Toluate  (cytosol)
   Genes: OCPOBL_10960 or OCPOBL_13455

4. rxn03934, EC 1.2.1.7
   H2O + NADP + o-Tolualdehyde ⇌ 2 H+ + NADPH + o-Toluate  (cytosol)
   Genes: OCPOBL_10960 or OCPOBL_13455

5. rxn03935, EC 1.2.1.7
   H2O + NADP + m-Tolualdehyde ⇌ 2 H+ + NADPH + m-toluate  (cytosol)
   Genes: OCPOBL_10960 or OCPOBL_13455

6. 3-hydroxybenzaldehyde:NAD+ oxidoreductase, EC 1.2.1.28
   H2O + NAD + 3-Hydroxybenzaldehyde ⇌ 2 H+ + NADH + 3-Hydroxybenzoate  (cytosol)
   Genes: OCPOBL_13455

Genes: OCPOBL_13455, OCPOBL_10960